One subsystem of Lactobacillus sakei strain RI-496 (Tjmoutinho/Lactobacillus), a genome-scale metabolic model of Latilactobacillus sakei: 4 reactions and 4 genes.
The model file names no subsystems; reactions are grouped by the subsystem or pathway that their identifiers have in BiGG, VMH, KEGG or MetaCyc, so a group may be only a fragment of its pathway.

1. L-cysteinylglycine dipeptidase, EC 3.4.11.1, 3.4.11.2, 3.4.11.23
   H2O + Cys-Gly ⇌ Glycine + L-Cysteine  (cytosol)
   Genes: 1599__SBML_DOT?SBML_DOT__peg_._1244 or 1599__SBML_DOT?SBML_DOT__peg_._499

2. L-Glutamate:L-cysteine gamma-ligase (ADP-forming), EC 6.3.2.2
   ATP + L-Glutamate + L-Cysteine → ADP + Phosphate + H+ + gamma-Glutamylcysteine  (cytosol)
   Genes: 1599__SBML_DOT?SBML_DOT__peg_._1607

3. glutathione gamma-glutamylaminopeptidase, EC 2.3.2.2, 3.4.19.13
   L-Glutamate + Cys-Gly → H2O + GSH  (cytosol)

4. Thiosulfate:thiol sulfurtransferase, EC 2.8.1.3
   2 GSH + H2S2O3 ⇌ H+ + Sulfite + Oxidized glutathione + H2S  (cytosol)
   Genes: 1599__SBML_DOT?SBML_DOT__peg_._679

Subsystem: Glutathione metabolism